AGORA 1.03 Bacillus nealsonii AAU1: genome-scale metabolic model of Bacillus nealsonii AAU1
AGORA reconstructs the metabolism of human gut microbes semi-automatically (Magnusdottir et al. 2017, PMID 27893703).

The model has 1581 reactions, 1312 metabolites and 1131 genes. Metabolites by compartment: cytosol 1136, extracellular space 176.

Subsystems (reactions, genes):
- Transport, extracellular: 197, 248
- Exchange/demand reaction: 188, 135
- Glycerophospholipid metabolism: 180, 30
- Fatty acid synthesis: 147, 17
- Nucleotide interconversion: 68, 45
- Cell wall biosynthesis: 62, 44
- Glycolysis/gluconeogenesis: 37, 66
- Valine, leucine, and isoleucine metabolism: 36, 19
- Arginine and proline metabolism: 31, 39
- Methionine and cysteine metabolism: 25, 27
- Folate metabolism: 25, 25
- Pentose phosphate pathway: 25, 32
- Starch and sucrose metabolism: 24, 35
- Pyrimidine synthesis: 24, 20
- Citric acid cycle: 23, 21
- Glycine, serine, alanine, and threonine metabolism: 20, 34
- Pyruvate metabolism: 19, 27
- Vitamin B12 metabolism: 19, 15
- Ubiquinone and other terpenoid-quinone biosynthesis: 19, 12
- Peptide metabolism: 18, 6
- NAD metabolism: 18, 16
- Histidine metabolism: 18, 26
- Pentose and glucuronate interconversions: 17, 28
- Reactions with no subsystem: 17, 35
- Aminosugar metabolism: 16, 24
- Pyrimidine catabolism: 16, 12
- Purine catabolism: 14, 18
- Terpenoid backbone biosynthesis: 14, 11
- Fructose and mannose metabolism: 14, 15
- Vitamin B2 metabolism: 13, 18
- Purine synthesis: 12, 15
- Phenylalanine metabolism: 12, 12
- CoA synthesis: 11, 16
- Propanoate metabolism: 11, 12
- Tryptophan metabolism: 11, 12
- Alanine and aspartate metabolism: 11, 20
- Glutamate metabolism: 10, 15
- Heme synthesis: 10, 11
- Thiamine metabolism: 10, 17
- Tyrosine metabolism: 9, 16
- Galactose metabolism: 9, 19
- Urea cycle: 8, 8
- Vitamin B6 metabolism: 7, 7
- Lysine metabolism: 7, 7
- Plant polysaccharide degradation: 7, 17
- Unassigned: 7, 8
- Inositol phosphate metabolism: 5, 3
- Glutathione metabolism: 5, 8
- Glyoxylate and dicarboxylate metabolism: 5, 8
- beta-Alanine metabolism: 4, 8
- Butanoate metabolism: 4, 4
- Nucleotide salvage pathway: 4, 5
- Squalene and cholesterol synthesis: 4, 7
- Lipopolysaccharide biosynthesis: 4, 4
- Nitrogen metabolism: 4, 3
- Sulfur metabolism: 4, 14
- Aminobenzoate degradation: 3, 5
- Fatty acid oxidation: 3, 7
- Tetrahydrobiopterin metabolism: 3, 6
- Cholesterol metabolism: 3, 5
- Miscellaneous: 3, 4
- Selenoamino acid metabolism: 3, 4
- ROS detoxification: 3, 12
- Biotin metabolism: 2, 3
- Others: 2, 2
- Nucleotide sugar metabolism: 2, 3
- tRNA Charging: 2, 2
- Biosynthesis of siderophore group nonribosomal peptides: 2, 3
- Benzoate degradation: 1, 1
- Methane metabolism: 1, 3
- Ascorbate and aldarate metabolism: 1, 2
- Taurine and hypotaurine metabolism: 1, 2
- O-Glycan degradation: 1, 8
- Naphthalene degradation: 1, 1
- Oxidative phosphorylation: 1, 1
- Vitamin A metabolism: 1, 4
- Lipoate metabolism: 1, 3
- Carbon fixation in photosynthetic organisms: 1, 2
- Bile acid synthesis: 1, 4

Biomass reaction biomass062: 0.0079397 10-Formyltetrahydrofolate + 0.0079397 2-Demethylmenaquinone 8 + 0.0079397 5-Methyltetrahydrofolate + 0.0079397 acyl carrier protein + 0.0018061 Peptidoglycan polymer (n subunits) + 0.0079397 Adenosylcobalamin + 0.0018061 Anteisoheptadecanoyllipoteichoic acid (n=24), linked, unsubstituted + 0.0018061 Anteisoheptadecanoyllipoteichoic acid (n=24), linked, N-acetyl-D-glucosamine + 0.0018061 Anteisoheptadecanoyllipoteichoic acid (n=24), linked, D-alanine substituted + 0.0018061 Anteisoheptadecanoyllipoteichoic acid (n=24), linked, glucose substituted + 0.26756 L-alanine + 0.0079397 S-Adenosyl-L-methionine + 0.1934 L-argininium(1+) + 0.14833 L-asparagine + 0.14833 L-aspartate(1-) + 41.2914 ATP + 0.0079397 calcium(2+) + 0.0079397 Chloride + 0.0085871 cardiolipin (tetraoctadecanoyl, n-C18:0) + 0.0085871 cardiolipin (14-methyl-hexadecanoyl, anteiso-C17) + 0.0085871 cardiolipin (15-methyl-hexadecanoyl, iso-C17) + 0.0079397 Coenzyme A + 0.0079397 Co2+ + 0.026124 CTP + 0.0079397 Cu2+ + 0.056954 L-cysteine + 0.017443 dATP + 0.0094343 dCTP + 0.0094343 dGTP + DNA replication + 0.017443 dTTP + 0.0079397 Flavin adenine dinucleotide oxidized + 0.0079397 Fe2+ + 0.0079397 Fe3+ + 0.26101 L-glutamine + 0.26101 L-glutamate(1-) + 0.40933 Glycine + 0.0018061 glycerol teichoic acid (n=45), linked, unsubstituted + 0.0018061 glycerol teichoic acid (n=45), linked, D-ala substituted + 0.0018061 glycerol teichoic acid (n=45), linked, glucose substituted + 0.0079397 Reduced glutathione + 0.042403 GTP + 41.257 proton + 0.081948 L-histidine + 0.0018061 Isoheptadecanoyllipoteichoic acid (n=24), linked, unsubstituted + 0.0018061 Isoheptadecanoyllipoteichoic acid (n=24), linked, N-acetyl-D-glucosamine + 0.0018061 Isoheptadecanoyllipoteichoic acid (n=24), linked, D-alanine substituted + 0.0018061 Isoheptadecanoyllipoteichoic acid (n=24), linked, glucose substituted + 0.27043 L-isoleucine + 0.0079397 potassium + 0.34746 L-leucine + 0.3237 L-lysinium(1+) + 0.1135 L-methionine + 0.0079397 magnesium + 0.0079397 Mn2+ + 0.0079397 Menaquinone 8 + 0.0079397 Nicotinamide adenine dinucleotide + 0.0079397 Nicotinamide adenine dinucleotide phosphate + 0.0085871 phosphatidylethanolamine (dioctadecanoyl, n-C18:0) + 0.0085871 Phosphatidylethanolamine (14-methyl-hexadecanoyl, anteiso-C17) + 0.0085871 Phosphatidylethanolamine (15-methyl-hexadecanoyl, iso-C17) + 0.0085871 Phosphatidylglycerol (dioctadecanoyl, n-C18:0) + 0.0085871 Phosphatidylglycerol (14-methyl-hexadecanoyl, anteiso-C17) + 0.0085871 Phosphatidylglycerol (15-methyl-hexadecanoyl, iso-C17) + 0.17619 L-phenylalanine + 0.0079397 Protoheme + 0.16103 L-proline + Protein biosynthesis + 0.0079397 Putrescine + 0.0079397 Pyridoxal 5-phosphate + 0.0079397 Ubiquinone-8 + 0.0079397 Riboflavin + RNA transcription + 0.21675 L-serine + 0.0079397 Siroheme + 0.0079397 sulfate + 0.0079397 Spermidine + 0.0018061 Stearoyllipoteichoic acid (n=24), linked, unsubstituted + 0.0018061 Stearoyllipoteichoic acid (n=24), linked, N-acetyl-D-glucosamine + 0.0018061 Stearoyllipoteichoic acid (n=24), linked, D-alanine substituted + 0.0018061 Stearoyllipoteichoic acid (n=24), linked, glucose substituted + 0.0018061 minor teichoic acid (acetylgalactosamine glucose phosphate, n=30) + 0.0079397 5,6,7,8-Tetrahydrofolate + 0.0079397 Thiamine diphosphate + 0.18684 L-threonine + 0.054496 L-tryptophan + 0.11104 L-tyrosine + 0.0018061 Undecaprenyl diphosphate + 0.028225 UTP + 0.30772 L-valine + 0.0079397 Zinc => 0.0072242 Peptidoglycan polymer (n-1 subunits) + 41.257 ADP + 0.0079397 apoprotein + Produced biomass + 0.0079397 Cobinamide + 0.0079397 5,6-Dimethylbenzimidazole + 45.354 Water + 41.2491 hydrogenphosphate + 0.1849 Diphosphate